A KEGG organism pathway
Organism: Bradyrhizobium japonicum USDA 6 (Prokaryotes > Bacteria > Alphaproteobacteria > Bradyrhizobium)
Projected from a reference pathway through KEGG orthologs, so not all of it need apply to this organism.
Only part of this genome's gene assignments is listed here.

## Reaction sequence 1 (genes listed for only part of it)
Step 1: L-Aspartate => 4-Phospho-L-aspartate. ATP + L-Aspartate <=> ADP + 4-Phospho-L-aspartate (R00480, EC 2.7.2.4). Catalysed by aspartate kinase: BJ6T_02270, BJ6T_32080, BJ6T_71290.
Step 2: 4-Phospho-L-aspartate => L-Aspartate 4-semialdehyde. L-Aspartate 4-semialdehyde + Orthophosphate + NADP+ <=> 4-Phospho-L-aspartate + NADPH + H+ (R02291, EC 1.2.1.11). Catalysed by aspartate-semialdehyde dehydrogenase: BJ6T_04700, BJ6T_50370.
Step 3: L-Aspartate 4-semialdehyde => (2S,4S)-4-Hydroxy-2,3,4,5-tetrahydrodipicolinate. L-Aspartate 4-semialdehyde + Pyruvate <=> (2S,4S)-4-Hydroxy-2,3,4,5-tetrahydrodipicolinate + H2O (R10147, EC 4.3.3.7). Catalysed by 4-hydroxy-tetrahydrodipicolinate synthase: BJ6T_46980.
Step 4: (2S,4S)-4-Hydroxy-2,3,4,5-tetrahydrodipicolinate => 2,3,4,5-Tetrahydrodipicolinate. Reaction R04198 or R04199.
Step 5: 2,3,4,5-Tetrahydrodipicolinate => N-Succinyl-2-L-amino-6-oxoheptanedioate. Reaction R04365.
Step 6: N-Succinyl-2-L-amino-6-oxoheptanedioate <=> N-Succinyl-LL-2,6-diaminoheptanedioate. N-Succinyl-LL-2,6-diaminoheptanedioate + 2-Oxoglutarate <=> N-Succinyl-2-L-amino-6-oxoheptanedioate + L-Glutamate (R04475, EC 2.6.1.17). Catalysed by N-succinyldiaminopimelate aminotransferase: BJ6T_60580.
Step 7: N-Succinyl-LL-2,6-diaminoheptanedioate => LL-2,6-Diaminoheptanedioate. N-Succinyl-LL-2,6-diaminoheptanedioate + H2O <=> Succinate + LL-2,6-Diaminoheptanedioate (R02734, EC 3.5.1.18). Catalysed by succinyl-diaminopimelate desuccinylase: BJ6T_12130.
Step 8: LL-2,6-Diaminoheptanedioate <=> meso-2,6-Diaminoheptanedioate (R02735, EC 5.1.1.7). Catalysed by diaminopimelate epimerase: BJ6T_04460.
Step 9: meso-2,6-Diaminoheptanedioate => L-Lysine. Reaction R00451.

## Further reactions
2-Oxoadipate <=> L-2-Aminoadipate. L-2-Aminoadipate + 2-Oxoglutarate <=> 2-Oxoadipate + L-Glutamate (R01939, EC 2.6.1.39). Catalysed by 2-aminoadipate transaminase: BJ6T_71910, BJ6T_77140.
meso-2,6-Diaminoheptanedioate => UDP-N-acetylmuramoyl-L-alanyl-gamma-D-glutamyl-meso-2,6-diaminopimelate. ATP + UDP-N-acetylmuramoyl-L-alanyl-D-glutamate + meso-2,6-Diaminoheptanedioate <=> ADP + Orthophosphate + UDP-N-acetylmuramoyl-L-alanyl-gamma-D-glutamyl-meso-2,6-diaminopimelate (R02788, EC 6.3.2.13). Catalysed by UDP-N-acetylmuramoyl-L-alanyl-D-glutamate--2,6-diaminopimelate ligase: murE (BJ6T_28200).
UDP-N-acetylmuramoyl-L-alanyl-gamma-D-glutamyl-meso-2,6-diaminopimelate => UDP-N-acetylmuramoyl-L-alanyl-D-glutamyl-6-carboxy-L-lysyl-D-alanyl-D-alanine. ATP + UDP-N-acetylmuramoyl-L-alanyl-gamma-D-glutamyl-meso-2,6-diaminopimelate + D-Alanyl-D-alanine <=> ADP + Orthophosphate + UDP-N-acetylmuramoyl-L-alanyl-D-glutamyl-6-carboxy-L-lysyl-D-alanyl-D-alanine (R04617, EC 6.3.2.10). Catalysed by UDP-N-acetylmuramoyl-tripeptide--D-alanyl-D-alanine ligase: BJ6T_28210.
L-Homoserine <=> L-Aspartate 4-semialdehyde. L-Homoserine + NAD+ <=> L-Aspartate 4-semialdehyde + NADH + H+ (R01773, EC 1.1.1.3). Catalysed by homoserine dehydrogenase: BJ6T_54490.
L-Homoserine <=> L-Aspartate 4-semialdehyde. L-Homoserine + NADP+ <=> L-Aspartate 4-semialdehyde + NADPH + H+ (R01775, EC 1.1.1.3). Catalysed by homoserine dehydrogenase: BJ6T_54490.

This pathway is Lysine biosynthesis - Bradyrhizobium japonicum USDA 6.
KEGG pathway bju00300
Class: Metabolism > Amino acid metabolism

## Modules complete in this genome
Lysine biosynthesis, succinyl-DAP pathway, aspartate => lysine (M00016)
